Pyrimidine synthesis in an organism or community that the file does not name
Subsystem of MegaModel for ASV04297;seqs=595;samples=13 from 2 members (ModelSEED/MicrobiomeNotebooks), a genome-scale metabolic model of an organism or community that the file does not name. It holds 12 reactions and 2 genes.
The model file names no subsystems; reactions are grouped by the subsystem or pathway that their identifiers have in BiGG, VMH, KEGG or MetaCyc, so a group may be only a fragment of its pathway.

1. Orotidine-5-phosphate pyrophosphate phosphoribosyltransferase (OROTPT), EC 2.4.2.10
   Orotate + 5-Phospho-alpha-D-ribose 1-diphosphate → Orotidine 5-phosphate + Diphosphate  (cytosol)
   Genes: FC14_RS10110

2. cytidine kinase (dCTP:Cytidine) (URIK10), EC 2.7.1.48
   Cytidine + dCTP → CMP + dCDP + proton  (cytosol)
   Genes: FC14_RS09705

3. cytidine kinase (dUTP:Cytidine) (URIK11), EC 2.7.1.48
   Cytidine + dUTP → CMP + dUDP + proton  (cytosol)
   Genes: FC14_RS09705

4. cytidine kinase (dATP:Cytidine) (URIK12), EC 2.7.1.48
   Cytidine + dATP → CMP + dADP + proton  (cytosol)
   Genes: FC14_RS09705

5. cytidine kinase (dGTP:Cytidine) (URIK13), EC 2.7.1.48
   Cytidine + dGTP → CMP + dGDP + proton  (cytosol)
   Genes: FC14_RS09705

6. cytidine kinase (dTTP:Cytidine) (URIK14), EC 2.7.1.48
   Cytidine + dTTP → CMP + dTDP + proton  (cytosol)
   Genes: FC14_RS09705

7. uridine kinase (UTP:Uridine) (URIK4), EC 2.7.1.48
   Uridine + UTP → proton + UDP + UMP  (cytosol)
   Genes: FC14_RS09705

8. uridine kinase (dCTP:Uridine) (URIK5), EC 2.7.1.48
   dCTP + Uridine → dCDP + proton + UMP  (cytosol)
   Genes: FC14_RS09705

9. uridine kinase (dUTP:Uridine) (URIK6), EC 2.7.1.48
   dUTP + Uridine → dUDP + proton + UMP  (cytosol)
   Genes: FC14_RS09705

10. uridine kinase (dATP:Uridine) (URIK7), EC 2.7.1.48
   dATP + Uridine → dADP + proton + UMP  (cytosol)
   Genes: FC14_RS09705

11. uridine kinase (dGTP:Uridine) (URIK8), EC 2.7.1.48
   dGTP + Uridine → dGDP + proton + UMP  (cytosol)
   Genes: FC14_RS09705

12. uridine kinase (dTTP:Uridine) (URIK9), EC 2.7.1.48
   dTTP + Uridine → dTDP + proton + UMP  (cytosol)
   Genes: FC14_RS09705

Genes: FC14_RS10110, FC14_RS09705